One subsystem of 17514 (SBRG/Pseudomonas_putida_GEMs), a genome-scale metabolic model of an organism or community that the file does not name: 288 reactions and 238 genes (part 2 of 2).
The model file names no subsystems; reactions are grouped by the subsystem or pathway that their identifiers have in BiGG, VMH, KEGG or MetaCyc, so a group may be only a fragment of its pathway.

- ATP [cytosol] + H2O [cytosol] + 1,2-dihexadecanoyl-sn-glycerol 3-phosphate [cytosol] → ADP [cytosol] + H+ [cytosol] + 1,2-dihexadecanoyl-sn-glycerol 3-phosphate [compartment p] + Phosphate [cytosol]. phosphatidate transport via ABC system n C160 periplasm, encoded by PP_4935.
- ATP [cytosol] + H2O [cytosol] + 1,2-dihexadec-9-enoyl-sn-glycerol 3-phosphate [cytosol] → ADP [cytosol] + H+ [cytosol] + 1,2-dihexadec-9-enoyl-sn-glycerol 3-phosphate [compartment p] + Phosphate [cytosol]. phosphatidate transport via ABC system n C161 periplasm, encoded by PP_4935.
- ATP [cytosol] + H2O [cytosol] + 1,2-dioctadecanoyl-sn-glycerol 3-phosphate [cytosol] → ADP [cytosol] + H+ [cytosol] + 1,2-dioctadecanoyl-sn-glycerol 3-phosphate [compartment p] + Phosphate [cytosol]. phosphatidate transport via ABC system n C180 periplasm, encoded by PP_4935.
- ATP [cytosol] + H2O [cytosol] + 1,2-dioctadec-11-enoyl-sn-glycerol 3-phosphate [cytosol] → ADP [cytosol] + H+ [cytosol] + 1,2-dioctadec-11-enoyl-sn-glycerol 3-phosphate [compartment p] + Phosphate [cytosol]. phosphatidate transport via ABC system n C181 periplasm, encoded by PP_4935.
- Sodium [compartment p] + Phenylacetic acid [compartment p] ⇌ Sodium [cytosol] + Phenylacetic acid [cytosol]. Phenylacetic acid transport via sodium symport MSF, encoded by PP_3272.
- Pb2 [compartment p] → Pb2 [cytosol]. Lead transport diffusion, no gene assigned.
- ATP [cytosol] + H2O [cytosol] + Phosphatidylethanolamine (didodecanoyl, n-C12:0) [cytosol] → ADP [cytosol] + H+ [cytosol] + Phosphatidylethanolamine (didodecanoyl, n-C12:0) [compartment p] + Phosphate [cytosol]. phosphatidylethanolamine transport via ABC system n C120 periplasm, encoded by PP_4935. MetaNetX MNXR102441.
- ATP [cytosol] + H2O [cytosol] + Phosphatidylethanolamine (ditetradecanoyl, n-C14:0) [cytosol] → ADP [cytosol] + H+ [cytosol] + Phosphatidylethanolamine (ditetradecanoyl, n-C14:0) [compartment p] + Phosphate [cytosol]. phosphatidylethanolamine transport via ABC system n C140 periplasm, encoded by PP_4935. MetaNetX MNXR102442.
- ATP [cytosol] + H2O [cytosol] + Phosphatidylethanolamine (ditetradec-7-enoyl, n-C14:1) [cytosol] → ADP [cytosol] + H+ [cytosol] + Phosphatidylethanolamine (ditetradec-7-enoyl, n-C14:1) [compartment p] + Phosphate [cytosol]. phosphatidylethanolamine transport via ABC system n C141 periplasm, encoded by PP_4935. MetaNetX MNXR102443.
- ATP [cytosol] + H2O [cytosol] + Phosphatidylethanolamine (dihexadecanoyl, n-C16:0) [cytosol] → ADP [cytosol] + H+ [cytosol] + Phosphatidylethanolamine (dihexadecanoyl, n-C16:0) [compartment p] + Phosphate [cytosol]. phosphatidylethanolamine transport via ABC system n C160 periplasm, encoded by PP_4935.
- ATP [cytosol] + H2O [cytosol] + Phosphatidylethanolamine (dihexadec-9enoyl, n-C16:1) [cytosol] → ADP [cytosol] + H+ [cytosol] + Phosphatidylethanolamine (dihexadec-9enoyl, n-C16:1) [compartment p] + Phosphate [cytosol]. phosphatidylethanolamine transport via ABC system n C161 periplasm, encoded by PP_4935. MetaNetX MNXR102445.
- ATP [cytosol] + H2O [cytosol] + Phosphatidylethanolamine (dioctadecanoyl, n-C18:0) [cytosol] → ADP [cytosol] + H+ [cytosol] + Phosphatidylethanolamine (dioctadecanoyl, n-C18:0) [compartment p] + Phosphate [cytosol]. phosphatidylethanolamine transport via ABC system n C180 periplasm, encoded by PP_4935.
- ATP [cytosol] + H2O [cytosol] + Phosphatidylethanolamine (dioctadec-11-enoyl, n-C18:1) [cytosol] → ADP [cytosol] + H+ [cytosol] + Phosphatidylethanolamine (dioctadec-11-enoyl, n-C18:1) [compartment p] + Phosphate [cytosol]. phosphatidylethanolamine transport via ABC system n C181 periplasm, encoded by PP_4935. MetaNetX MNXR102459.
- ATP [cytosol] + H2O [cytosol] + Phosphatidylglycerol (didodecanoyl, n-C12:0) [cytosol] → ADP [cytosol] + H+ [cytosol] + Phosphatidylglycerol (didodecanoyl, n-C12:0) [compartment p] + Phosphate [cytosol]. phosphatidylglycerol transport via ABC system n C120 periplasm, encoded by PP_4935. MetaNetX MNXR102516.
- ATP [cytosol] + H2O [cytosol] + Phosphatidylglycerol (ditetradecanoyl, n-C14:0) [cytosol] → ADP [cytosol] + H+ [cytosol] + Phosphatidylglycerol (ditetradecanoyl, n-C14:0) [compartment p] + Phosphate [cytosol]. phosphatidylglycerol transport via ABC system n C140 periplasm, encoded by PP_4935. MetaNetX MNXR102517.
- ATP [cytosol] + H2O [cytosol] + Phosphatidylglycerol (ditetradec-7-enoyl, n-C14:1) [cytosol] → ADP [cytosol] + H+ [cytosol] + Phosphatidylglycerol (ditetradec-7-enoyl, n-C14:1) [compartment p] + Phosphate [cytosol]. phosphatidylglycerol transport via ABC system n C141 periplasm, encoded by PP_4935. MetaNetX MNXR102518.
- ATP [cytosol] + H2O [cytosol] + Phosphatidylglycerol (dihexadecanoyl, n-C16:0) [cytosol] → ADP [cytosol] + H+ [cytosol] + Phosphatidylglycerol (dihexadecanoyl, n-C16:0) [compartment p] + Phosphate [cytosol]. phosphatidylglycerol transport via ABC system n C160 periplasm, encoded by PP_4935.
- ATP [cytosol] + H2O [cytosol] + Phosphatidylglycerol (dihexadec-9-enoyl, n-C16:1) [cytosol] → ADP [cytosol] + H+ [cytosol] + Phosphatidylglycerol (dihexadec-9-enoyl, n-C16:1) [compartment p] + Phosphate [cytosol]. phosphatidylglycerol transport via ABC system n C161 periplasm, encoded by PP_4935.
- ATP [cytosol] + H2O [cytosol] + Phosphatidylglycerol (dioctadecanoyl, n-C18:0) [cytosol] → ADP [cytosol] + H+ [cytosol] + Phosphatidylglycerol (dioctadecanoyl, n-C18:0) [compartment p] + Phosphate [cytosol]. phosphatidylglycerol transport via ABC system n C180 periplasm, encoded by PP_4935.
- ATP [cytosol] + H2O [cytosol] + Phosphatidylglycerol (dioctadec-11-enoyl, n-C18:1) [cytosol] → ADP [cytosol] + H+ [cytosol] + Phosphatidylglycerol (dioctadec-11-enoyl, n-C18:1) [compartment p] + Phosphate [cytosol]. phosphatidylglycerol transport via ABC system n C181 periplasm, encoded by PP_4935. MetaNetX MNXR102524.
- ATP [cytosol] + H2O [cytosol] + Phosphatidylglycerophosphate (didodecanoyl, n-C12:0) [cytosol] → ADP [cytosol] + H+ [cytosol] + Phosphatidylglycerophosphate (didodecanoyl, n-C12:0) [compartment p] + Phosphate [cytosol]. phosphatidylglycerophosphate transport via ABC system n C120 periplasm, encoded by PP_4935. MetaNetX MNXR102550.
- ATP [cytosol] + H2O [cytosol] + Phosphatidylglycerophosphate (ditetradecanoyl, n-C14:0) [cytosol] → ADP [cytosol] + H+ [cytosol] + Phosphatidylglycerophosphate (ditetradecanoyl, n-C14:0) [compartment p] + Phosphate [cytosol]. phosphatidylglycerophosphate transport via ABC system n C140 periplasm, encoded by PP_4935. MetaNetX MNXR102551.
- ATP [cytosol] + H2O [cytosol] + Phosphatidylglycerophosphate (ditetradec-7-enoyl, n-C14:1) [cytosol] → ADP [cytosol] + H+ [cytosol] + Phosphatidylglycerophosphate (ditetradec-7-enoyl, n-C14:1) [compartment p] + Phosphate [cytosol]. phosphatidylglycerophosphate transport via ABC system n C141 periplasm, encoded by PP_4935. MetaNetX MNXR102552.
- ATP [cytosol] + H2O [cytosol] + Phosphatidylglycerophosphate (dihexadecanoyl, n-C16:0) [cytosol] → ADP [cytosol] + H+ [cytosol] + Phosphatidylglycerophosphate (dihexadecanoyl, n-C16:0) [compartment p] + Phosphate [cytosol]. phosphatidylglycerophosphate transport via ABC system n C160 periplasm, encoded by PP_4935.
- ATP [cytosol] + H2O [cytosol] + Phosphatidylglycerophosphate (dihexadec-9-enoyl, n-C16:1) [cytosol] → ADP [cytosol] + H+ [cytosol] + Phosphatidylglycerophosphate (dihexadec-9-enoyl, n-C16:1) [compartment p] + Phosphate [cytosol]. phosphatidylglycerophosphate transport via ABC system n C161 periplasm, encoded by PP_4935.
- ATP [cytosol] + H2O [cytosol] + Phosphatidylglycerophosphate (dioctadecanoyl, n-C18:0) [cytosol] → ADP [cytosol] + H+ [cytosol] + Phosphatidylglycerophosphate (dioctadecanoyl, n-C18:0) [compartment p] + Phosphate [cytosol]. phosphatidylglycerophosphate transport via ABC system n C180 periplasm, encoded by PP_4935.
- ATP [cytosol] + H2O [cytosol] + Phosphatidylglycerophosphate (dioctadec-11-enoyl, n-C18:1) [cytosol] → ADP [cytosol] + H+ [cytosol] + Phosphatidylglycerophosphate (dioctadec-11-enoyl, n-C18:1) [compartment p] + Phosphate [cytosol]. phosphatidylglycerophosphate transport via ABC system n C181 periplasm, encoded by PP_4935. MetaNetX MNXR102558.
- H+ [compartment p] + L-Phenylalanine [compartment p] ⇌ H+ [cytosol] + L-Phenylalanine [cytosol]. L phenylalanine reversible transport via proton symport periplasm, encoded by PP_4492 or PP_4495 or PP_0927.
- H+ [compartment p] + Phenylpyruvate [compartment p] ⇌ H+ [cytosol] + Phenylpyruvate [cytosol]. phenylpyruvate transport in via proton symport, no gene assigned.
- 3 Sodium [compartment p] + Phosphate [compartment p] → 3 Sodium [cytosol] + Phosphate [cytosol]. phosphate transport inout via three Na symporter periplasm, encoded by PP_0145. Closed in the default model.
- Sodium [compartment p] + (R)-Pantothenate [compartment p] → Sodium [cytosol] + (R)-Pantothenate [cytosol]. Pantothenate sodium symporter periplasm, encoded by PP_4524.
- Sodium [compartment p] + Propionate (n-C3:0) [compartment p] → Sodium [cytosol] + Propionate (n-C3:0) [cytosol]. NaPropionate symporter periplasm, no gene assigned. MetaNetX MNXR103093.
- Reduced pyrroloquinoline-quinone [cytosol] ⇌ Reduced pyrroloquinoline-quinone [compartment p]. pyrrolo quinoline quinone transport inner membrane, no gene assigned.
- Pyrroloquinoline-quinone [cytosol] ⇌ Pyrroloquinoline-quinone [compartment p]. pyrrolo quinoline quinone transport inner membrane, no gene assigned.
- ATP [cytosol] + H2O [cytosol] + L-Prolinylglycine [compartment p] → ADP [cytosol] + H+ [cytosol] + Phosphate [cytosol] + L-Prolinylglycine [cytosol]. L Prolinylglycine Pro Gly transport via ABC system periplasm, encoded by (PP_0882 or PP_0884 or PP_0885) and PP_0881 and PP_0880 and PP_0879 and PP_0878.
- ATP [cytosol] + H2O [cytosol] + L-Proline [compartment p] → ADP [cytosol] + H+ [cytosol] + Phosphate [cytosol] + L-Proline [cytosol]. L proline transport via ABC system periplasm, encoded by (PP_1297 and PP_1299 and PP_1300 and PP_1298) or (PP_0868 and (PP_0869 or PP_0871) and PP_0870).
- H+ [compartment p] + L-Proline [compartment p] → H+ [cytosol] + L-Proline [cytosol]. L proline transport in via proton symport periplam, encoded by PP_2914 or PP_5031 or PP_1059.
- Sodium [compartment p] + L-Proline [compartment p] → Sodium [cytosol] + L-Proline [cytosol]. NaProline L symporter periplasm, encoded by PP_4946.
- ATP [cytosol] + H2O [cytosol] + Putrescine [compartment p] → ADP [cytosol] + H+ [cytosol] + Phosphate [cytosol] + Putrescine [cytosol]. putrescine transport via ABC system periplasm (EC 3.6.3.31), encoded by (PP_0411 and PP_0413 and PP_0414 and PP_0412) or (PP_5180 and PP_5179 and PP_5178 and PP_5177) or (PP_5181 and PP_5179 and PP_5178 and PP_5177) or (PP_3147 and PP_5179 and PP_5178 and PP_5177) or (PP_5341 and PP_5179 and PP_5178 and PP_5177) or (PP_0873 and PP_5179 and PP_5178 and PP_5177).
- H+ [compartment p] + Putrescine [compartment p] → H+ [cytosol] + Putrescine [cytosol]. putrescine transport in via proton symport, encoded by PP_1229 or PP_2586.
- Pyridoxamine [compartment p] → Pyridoxamine [cytosol]. pyridoxamine import, no gene assigned.
- P-methyltoluene [compartment p] → P-methyltoluene [cytosol]. p methyltoluene passive diffusion, no gene assigned.
- H+ [compartment p] + Quinate [compartment p] ⇌ H+ [cytosol] + Quinate [cytosol]. Quinateproton symport transport, encoded by PP_2553.
- 3 hydroxydecanoic acid [compartment p] ⇌ 3 hydroxydecanoic acid [cytosol]. R 3 Hydroxy acid transport diffusion C100 periplasm, no gene assigned.
- 3 Hydroxy 4Z decenic acid [compartment p] ⇌ 3 Hydroxy 4Z decenic acid [cytosol]. R 3 Hydroxy acid transport diffusion C101 periplasm, no gene assigned.
- 3 Hydroxydodecanoic acid [compartment p] ⇌ 3 Hydroxydodecanoic acid [cytosol]. R 3 Hydroxy acid transport diffusion C120 periplasm, no gene assigned.
- 3 Hydroxydodecanoic 6 en acid [compartment p] ⇌ 3 Hydroxydodecanoic 6 en acid [cytosol]. R 3 Hydroxy acid transport diffusion C121d6 periplasm, no gene assigned.
- 3 Hydroxydodecanoic 5 en acid [compartment p] ⇌ 3 Hydroxydodecanoic 5 en acid [cytosol]. R 3 Hydroxy acid transport diffusion C121 periplasm, no gene assigned.
- 3 Hydroxytetradecanoic acid [compartment p] ⇌ 3 Hydroxytetradecanoic acid [cytosol]. R 3 Hydroxy acid transport diffusion C140 periplasm, no gene assigned.
- 3 hydroxy 5Z tetradecenic acid [compartment p] ⇌ 3 hydroxy 5Z tetradecenic acid [cytosol]. R 3 Hydroxy acid transport diffusion C141 periplasm, no gene assigned.
- 3 hydroxy cis myristol 7 en [compartment p] ⇌ 3 hydroxy cis myristol 7 en [cytosol]. R 3 Hydroxy acid transport diffusion C141 periplasm, no gene assigned.
- 3 hydroxy 5Z 8Z tetradecedienic acid [compartment p] ⇌ 3 hydroxy 5Z 8Z tetradecedienic acid [cytosol]. R 3 Hydroxy acid transport diffusion C142 periplasm, no gene assigned.
- 3 Hydroxyhexadecanoic acid [compartment p] ⇌ 3 Hydroxyhexadecanoic acid [cytosol]. R 3 Hydroxy acid transport diffusion C160 periplasm, no gene assigned.
- 3 Hydroxypentanoic acid [compartment p] ⇌ 3 Hydroxypentanoic acid [cytosol]. R 3 Hydroxy acid transport diffusion C50 periplasm, no gene assigned.
- 3 hydroxyhexanoic acid [compartment p] ⇌ 3 hydroxyhexanoic acid [cytosol]. R 3 Hydroxy acid transport diffusion C60 periplasm, no gene assigned.
- 3 hydroxyheptanoic acid [compartment p] ⇌ 3 hydroxyheptanoic acid [cytosol]. R 3 Hydroxy acid transport diffusion C70 periplasm, no gene assigned.
- 3 hydroxyoctanoic acid [compartment p] ⇌ 3 hydroxyoctanoic acid [cytosol]. R 3 Hydroxy acid transport diffusion C80 periplasm, no gene assigned.
- 3 hydroxynonanoic acid [compartment p] ⇌ 3 hydroxynonanoic acid [cytosol]. R 3 Hydroxy acid transport diffusion C90 periplasm, no gene assigned.
- 3 Hydroxy 10 phenyldecanoic acid [compartment p] ⇌ 3 Hydroxy 10 phenyldecanoic acid [cytosol]. R 3 Hydroxyphenyl acid transport diffusion C100 periplasm, no gene assigned.
- 3 Hydroxyphenylbutanoic acid [compartment p] ⇌ 3 Hydroxyphenylbutanoic acid [cytosol]. R 3 Hydroxyphenyl acid transport diffusion C40 periplasm, no gene assigned.
- 3 Hydroxy 5 phenylpentanoic acic [compartment p] ⇌ 3 Hydroxy 5 phenylpentanoic acic [cytosol]. R 3 Hydroxyphenyl acid transport diffusion C50 periplasm, no gene assigned.
- 3 Hydroxy 6 phenylhexanoic acid [compartment p] ⇌ 3 Hydroxy 6 phenylhexanoic acid [cytosol]. R 3 Hydroxyphenyl acid transport diffusion C60 periplasm, no gene assigned.
- 3 Hydroxy 7 phenylheptanoic acid [compartment p] ⇌ 3 Hydroxy 7 phenylheptanoic acid [cytosol]. R 3 Hydroxyphenyl acid transport diffusion C70 periplasm, no gene assigned.
- 3 Hydroxy 8 phenyloctanoic acid [compartment p] ⇌ 3 Hydroxy 8 phenyloctanoic acid [cytosol]. R 3 Hydroxyphenyl acid transport diffusion C80 periplasm, no gene assigned.
- 3 Hydroxy 9 phenylnonanoic acid [compartment p] ⇌ 3 Hydroxy 9 phenylnonanoic acid [cytosol]. R 3 Hydroxyphenyl acid transport diffusion C90 periplasm, no gene assigned.
- 3 Hydroxy 4 acetylthiobutanoic acid [compartment p] ⇌ 3 Hydroxy 4 acetylthiobutanoic acid [cytosol]. R 3 Hydroxyacetylthio acid transport diffusion C40 periplasm, no gene assigned.
- 3 Hydroxy 6acetylthiohexanoic acid [compartment p] ⇌ 3 Hydroxy 6acetylthiohexanoic acid [cytosol]. R 3 Hydroxyacetylthio acid transport diffusion C60 periplasm, no gene assigned.
- ATP [cytosol] + H2O [cytosol] + D-Ribose [compartment p] → ADP [cytosol] + H+ [cytosol] + Phosphate [cytosol] + D-Ribose [cytosol]. D ribose transport via ABC system periplasm (EC 3.6.3.17), encoded by PP_2455 and PP_2454 and PP_2456 and rbsD.
- H+ [compartment p] + Antimonite [compartment p] → H+ [cytosol] + Antimonite [cytosol]. antimonite ireversible transport via symport periplasm, no gene assigned.
- Sodium [compartment p] + L-Serine [compartment p] → Sodium [cytosol] + L-Serine [cytosol]. L serine via sodium symport periplasm, encoded by PP_2443.
- H+ [compartment p] + Shikimate [compartment p] → H+ [cytosol] + Shikimate [cytosol]. shikimate transport in via proton symport periplasm, encoded by PP_2553.
- ATP [cytosol] + H2O [cytosol] + Sulfite [compartment p] → ADP [cytosol] + H+ [cytosol] + Phosphate [cytosol] + Sulfite [cytosol]. sulfite transport via ABC system periplasm, encoded by (PP_5168 and PP_5170 and PP_5169 and PP_4305) or (PP_5168 and PP_5171 and PP_5170 and PP_5169). MetaNetX MNXR104458.
- Sodium [compartment p] + Sulfate [compartment p] → Sodium [cytosol] + Sulfate [cytosol]. sulfate transport via sodium symport, encoded by PP_3931.
- ATP [cytosol] + H2O [cytosol] + Spermidine [compartment p] → ADP [cytosol] + H+ [cytosol] + Phosphate [cytosol] + Spermidine [cytosol]. spermidine transport via ABC system periplasm (EC 3.6.3.31), encoded by PP_0411 and PP_0413 and PP_0414 and PP_0412.
- ATP [cytosol] + H2O [cytosol] + Sulfoacetate [compartment p] → ADP [cytosol] + H+ [cytosol] + Phosphate [cytosol] + Sulfoacetate [cytosol]. sulfoacetate transport via ABC system periplasm, encoded by (PP_0233 and PP_0232 and PP_0231) or (PP_0237 and PP_0240 and PP_0239).
- Trans 4 Hydroxycinnamate [compartment p] ⇌ Trans 4 Hydroxycinnamate [cytosol]. T4HCINNM transport via diffusion periplasm, no gene assigned.
- ATP [cytosol] + H2O [cytosol] + Taurine [compartment p] → ADP [cytosol] + H+ [cytosol] + Phosphate [cytosol] + Taurine [cytosol]. taurine transport via ABC system periplasm (EC 3.6.3.36), encoded by (PP_0233 and PP_0232 and PP_0231) or (PP_0237 and PP_0240 and PP_0239).
- Thiocyanate [compartment p] ⇌ Thiocyanate [cytosol]. Thiocyanate transport via diffusion periplasm to periplasm, encoded by PP_s0001.
- Protein disulfide isomerase II (oxidized) [compartment p] + Fused thiol:disulfide interchange protein (reduced) [cytosol] → Protein disulfide isomerase II (reduced) [compartment p] + Fused thiol:disulfide interchange protein (oxidized) [cytosol]. thioldisulfide reductase DsbC, encoded by (PP_1469 and PP_0561) or (PP_1469 and PP_4235).
- Fused thiol:disulfide interchange protein (reduced) [cytosol] + Periplasmic disulfide isomerase/thiol-disulphide oxidase (oxidized) [compartment p] → Fused thiol:disulfide interchange protein (oxidized) [cytosol] + Periplasmic disulfide isomerase/thiol-disulphide oxidase (reduced) [compartment p]. thioldisulfide reductase DsbG, encoded by (PP_4235 and PP_4237) or (PP_0561 and PP_4237).
- H+ [compartment p] + Thymine [compartment p] → H+ [cytosol] + Thymine [cytosol]. thymine transport out via proton antiport periplasm, encoded by PP_4035.
- 2 4 6 Trinitrotoluene [compartment p] → 2 4 6 Trinitrotoluene [cytosol]. Trinitrotoluene transport via diffusion periplasm to cytosol irreversible, no gene assigned.
- Toluene [compartment p] → Toluene [cytosol]. Toluene transport via diffusion, no gene assigned.
- H+ [compartment p] + L-Tryptophan [compartment p] ⇌ H+ [cytosol] + L-Tryptophan [cytosol]. L tryptophan reversible transport via proton symport periplasm, encoded by PP_0927 or PP_4492.
- H+ [compartment p] + Tetracycline [compartment p] → H+ [cytosol] + Tetracycline [cytosol]. Tetracycline transport, no gene assigned.
- H+ [compartment p] + L-Tyrosine [compartment p] ⇌ H+ [cytosol] + L-Tyrosine [cytosol]. L tyrosine reversible transport via proton symport periplasm, encoded by PP_4492 or PP_4495 or PP_0927.
- H+ [compartment p] + Uracil [compartment p] → H+ [cytosol] + Uracil [cytosol]. uracil transport in via proton symport periplasm, encoded by PP_0745 or PP_4290 or PP_3992 or PP_4643.
- 2 H+ [compartment p] + Urea [compartment p] → 2 H+ [cytosol] + Urea [cytosol]. urea reversible transport via proton symport 2 H, encoded by PP_4302.
- Urea [compartment p] ⇌ Urea [cytosol]. Urea transport via facilitate diffusion periplasm, encoded by PP_1076.
- ATP [cytosol] + H2O [cytosol] + L-Valine [compartment p] → ADP [cytosol] + H+ [cytosol] + Phosphate [cytosol] + L-Valine [cytosol]. L valine transport via ABC system periplasm, encoded by (PP_1137 and PP_1138 and PP_1139 and PP_1140 and PP_1141) or (PP_4863 and PP_4864 and PP_4866 and PP_4867 and PP_4865) or (PP_1137 and PP_1138 and PP_1139 and PP_1140 and PP_1141) or (PP_1297 and PP_1299 and PP_1300 and PP_1298).
- H+ [compartment p] + L-Valine [compartment p] ⇌ H+ [cytosol] + L-Valine [cytosol]. L valine reversible transport via proton symport periplasm, encoded by PP_4184.
- H+ [compartment p] + Xanthine [compartment p] → H+ [cytosol] + Xanthine [cytosol]. xanthine transport in via proton symport periplasm, encoded by PP_3992 or PP_0745 or PP_4290 or PP_4643.
- H+ [compartment p] + Potassium [compartment p] + Zinc [cytosol] → H+ [cytosol] + Potassium [cytosol] + Zinc [compartment p]. zinc transport out via antiport periplasm, encoded by PP_0026.
- N Acetylmethionine sulfoximine [compartment p] ⇌ N Acetylmethionine sulfoximine [cytosol]. N_Acetylmethionine_sulfoximine transport citoplasm, no gene assigned.
- N Acetylphosphinothricin [compartment p] ⇌ N Acetylphosphinothricin [cytosol]. N_Acetylphosphinothricin transport citoplasm, no gene assigned.
- 2 Decanone [compartment p] ⇌ 2 Decanone [cytosol]. D2ONE transport via diffusion periplasm, no gene assigned.
- 3 Decanone [compartment p] ⇌ 3 Decanone [cytosol]. D3ONE transport via diffusion periplasm, no gene assigned.
- 4 Decanone [compartment p] ⇌ 4 Decanone [cytosol]. D4ONE transport via diffusion periplasm, no gene assigned.
- Methionine sulfoximine [compartment p] ⇌ Methionine sulfoximine [cytosol]. Methionine_sulfoximine transport citoplasm, no gene assigned.
- 2 Nonanone [compartment p] ⇌ 2 Nonanone [cytosol]. N2ONE transport via diffusion periplasm, no gene assigned.
- L Phosphinothricin [compartment p] ⇌ L Phosphinothricin [cytosol]. L_Phosphinothricin transport citoplasm, no gene assigned.
- 2 Undecanone [compartment p] ⇌ 2 Undecanone [cytosol]. UND2ONE transport via diffusion periplasm, no gene assigned.
- Phosphoenolpyruvate [cytosol] + D-Tagatose [compartment p] → Pyruvate [cytosol] + D-Tagatose-1-phosphate [cytosol]. D Tagatose transport via PEPPyr PTS periplasm, encoded by None and None and PtsI. MetaNetX MNXR104711.
- (R)-Propane-1,2-diol [compartment p] ⇌ (R)-Propane-1,2-diol [cytosol]. (R)-Propane-1,2-diol facilitated transport (periplasm), no gene assigned.
- N-Acetyl-D-glucosamine [compartment p] + Phosphoenolpyruvate [cytosol] → N-Acetyl-D-glucosamine 6-phosphate [cytosol] + Pyruvate [cytosol]. N-Acetyl-D-glucosamine transport via PEP:Pyr PTS  (periplasm), encoded by (ptsI and crr and ptsH and ptsG) or (ptsH and ptsI and nagE).
- N-Acetyl-D-mannosamine [compartment p] + Phosphoenolpyruvate [cytosol] → N-Acetyl-D-mannosamine 6-phosphate [cytosol] + Pyruvate [cytosol]. N-acetyl-D-mannosamine transport via PTS  (periplasm), encoded by ptsH and manY and ptsI and manX and manZ.
- N-Acetylneuraminate [compartment p] + H+ [compartment p] → N-Acetylneuraminate [cytosol] + H+ [cytosol]. N-acetylneuraminate proton symport (periplasm), encoded by nanT.
- D-Allose [compartment p] + ATP [cytosol] + H2O [cytosol] → ADP [cytosol] + D-Allose [cytosol] + H+ [cytosol] + Phosphate [cytosol]. D-allose transport via ABC system (periplasm), encoded by alsA and alsB and alsC.
- Butyrate (n-C4:0) [compartment p] + H+ [compartment p] ⇌ Butyrate (n-C4:0) [cytosol] + H+ [cytosol]. Butyrate transport via proton symport, reversible (periplasm), encoded by atoE.
- Dihydroxyacetone [compartment p] ⇌ Dihydroxyacetone [cytosol]. Dihydroxyacetone transport via facilitated diffusion (periplasm), no gene assigned.
- L-Fucose [compartment p] + H+ [compartment p] ⇌ L-Fucose [cytosol] + H+ [cytosol]. L-fucose transport via proton symport (periplasm), encoded by fucP.
- ATP [cytosol] + D-Galactose [compartment p] + H2O [cytosol] → ADP [cytosol] + D-Galactose [cytosol] + H+ [cytosol] + Phosphate [cytosol]. D-galactose transport via ABC system (periplasm) (EC 3.6.3.17), encoded by (mglC and mglA and mglB) or (ytfQ and ytfT and ytfR and yjfF).
- Galactitol [compartment p] + Phosphoenolpyruvate [cytosol] → Galactitol 1-phosphate [cytosol] + Pyruvate [cytosol]. Galactitol transport via PEP:Pyr PTS (periplasm), encoded by gatC and ptsH and gatA and gatB and ptsI.
- D-Glucosamine [compartment p] + Phosphoenolpyruvate [cytosol] → D-Glucosamine 6-phosphate [cytosol] + Pyruvate [cytosol]. D-glucosamine transport via PEP:Pyr PTS (periplasm), encoded by ptsH and ptsI and manZ and manX and manY.
- Glycerol 3-phosphate [compartment p] + Phosphate [cytosol] → Glycerol 3-phosphate [cytosol] + Phosphate [compartment p]. Glycerol-3-phosphate : phosphate antiporter (periplasm), encoded by glpT.
- H+ [compartment p] + L-Lyxose [compartment p] → H+ [cytosol] + L-Lyxose [cytosol]. L-Lyxose transport via proton symport (periplasm), encoded by rhaT. Closed in the default model.
- H+ [compartment p] + 1-O-methyl-Beta-D-glucuronate [compartment p] → H+ [cytosol] + 1-O-methyl-Beta-D-glucuronate [cytosol]. 1-O-methyl-Beta-D-glucuronate transport via proton symport (periplasm), encoded by uidB.
- D-Mannitol [compartment p] + Phosphoenolpyruvate [cytosol] → D-Mannitol 1-phosphate [cytosol] + Pyruvate [cytosol]. Mannitol transport via PEP:Pyr PTS (periplasm), encoded by (ptsH and mtlA and ptsI) or (ptsH and cmtB and cmtA and ptsI) or (ptsH and srlB and srlA and srlE and ptsI).
- Phosphoenolpyruvate [cytosol] + D-Sorbitol [compartment p] → Pyruvate [cytosol] + D-Sorbitol 6-phosphate [cytosol]. D-sorbitol transport via PEP:Pyr PTS (periplasm), encoded by ptsI and srlB and srlE and srlA and ptsH.
- H+ [compartment p] + Uridine [compartment p] → H+ [cytosol] + Uridine [cytosol]. Uridine transport in via proton symport (periplasm), no gene assigned. Rhea http://identifiers.org/rhea/29951, http://identifiers.org/rhea/29952.
- D-Galacturonate [compartment p] + H+ [compartment p] ⇌ D-Galacturonate [cytosol] + H+ [cytosol]. D galacturonate transport via proton symport reversible periplasm, encoded by PP_1167 and dctP and PP_1168.
- H+ [compartment p] + Phenol [compartment p] ⇌ H+ [cytosol] + Phenol [cytosol]. phenol transport via proton symport to cytoplasm), no gene assigned.
- L-Arabinose [cytosol] + H+ [compartment p] → L-Arabinose [compartment p] + H+ [cytosol]. L arabinose transport via proton antiport periplasm, encoded by PP_2428. MetaNetX MNXR95937.
- L-Arabinose [compartment p] + ATP [cytosol] + H2O [cytosol] → ADP [cytosol] + L-Arabinose [cytosol] + H+ [cytosol] + Phosphate [cytosol]. L-arabinose transport via ABC system (periplasm) (EC 3.6.3.17), encoded by araH and araF and araG.
- ATP [cytosol] + Chromate [compartment p] + H2O [cytosol] → ADP [cytosol] + Chromate [cytosol] + H+ [cytosol] + Phosphate [cytosol]. chromate transport via ABC system periplasm, encoded by (PP_5168 and PP_5171 and PP_5170 and PP_5169) or (PP_5168 and PP_5170 and PP_5169 and PP_4305). MetaNetX MNXR96912.
- Chromate [cytosol] + H+ [compartment p] → Chromate [compartment p] + H+ [cytosol]. chromate transport out via proton antiport cytoplasm to periplasm, encoded by PP_2556.
- ATP [cytosol] + L-Cysteine [compartment p] + H2O [cytosol] → ADP [cytosol] + L-Cysteine [cytosol] + H+ [cytosol] + Phosphate [cytosol]. L cysteine uptake via ABC system periplasm (EC 3.6.3.21), encoded by PP_0225 and PP_0227 and PP_0226.
- L-Cysteine [cytosol] → L-Cysteine [compartment p]. L cysteine export via facilitated transport, encoded by PP_2872.
- H+ [compartment p] + L-Homoserine [cytosol] → H+ [cytosol] + L-Homoserine [compartment p]. L homoserineserine efflux via proton symport, encoded by PP_2239.
- H+ [compartment p] + L-Homoserine [compartment p] → H+ [cytosol] + L-Homoserine [cytosol]. L homoserine via proton symport, no gene assigned.
- ATP [cytosol] + H2O [cytosol] + Protoheme [compartment p] → ADP [cytosol] + H+ [cytosol] + Protoheme [cytosol] + Phosphate [cytosol]. protoheme transport via ABC system periplasm to cytosol, encoded by PP_4689 and PP_4687 and PP_4688 and PP_4686.
- ATP [cytosol] + H2O [cytosol] + Protoheme [cytosol] → ADP [cytosol] + H+ [cytosol] + Protoheme [compartment p] + Phosphate [cytosol]. protoheme transport via ABC system periplasm (EC 3.6.3.41), encoded by PP_4327 and PP_4326 and PP_4325.
- 2 H+ [compartment p] + Succinate [compartment p] → 2 H+ [cytosol] + Succinate [cytosol]. succinate transport via proton symport 2 H periplasm, encoded by PP_1188 or PP_2056 or PP_2255.
- Succinate [cytosol] + L-tartrate [compartment p] ⇌ Succinate [compartment p] + L-tartrate [cytosol]. Tartrate/succinate antiporter (periplasm), encoded by ttdT.
- ATP [cytosol] + H2O [cytosol] + L-Threonine [compartment p] → ADP [cytosol] + H+ [cytosol] + Phosphate [cytosol] + L-Threonine [cytosol]. L threonine transport via ABC system periplasm, encoded by PP_1137 and PP_1138 and PP_1139 and PP_1140 and PP_1141.
- H+ [compartment p] + L-Threonine [cytosol] → H+ [cytosol] + L-Threonine [compartment p]. L threonine efflux transport via proton antiport periplasm, encoded by PP_2239.
- Sodium [compartment p] + L-Threonine [compartment p] → Sodium [cytosol] + L-Threonine [cytosol]. L threonine via sodium symport periplasm, encoded by PP_2443. Closed in the default model.

Subsystem: Transport, Inner Membrane